Drug metabolism - other enzymes in Pediococcus acidilactici
Subsystem of 1254.353 (emmamglass/ProbioticsAndWomensHealth), a genome-scale metabolic model of Pediococcus acidilactici. It holds 7 reactions and 7 genes.
The model file names no subsystems; reactions are grouped by the subsystem or pathway that their identifiers have in BiGG, VMH, KEGG or MetaCyc, so a group may be only a fragment of its pathway.
Gene identifiers with a prefix, such as paci:A4V11_05150, appear to be sequence matches in KEGG and can belong to other species.

1. 6-Methylthiopurine 5'-Monophosphate Ribonucleotide:Diphosphate Phospho-D-Ribosyltransferase (rxn11766_c), EC 2.4.2.8
   6-Methylmercaptopurine + PRPP <-> 6-Methylthioinosine-5'-monophosphate + PPi + H+  (cytosol)
   Genes: paci:A4V11_05150

2. 6-Thioinosine 5'-Monophosphate:Diphosphate Phospho-D-Ribosyltransferase (rxn11765_c), EC 2.4.2.8
   Mercaptopurine + PRPP <-> 6-Thioinosine 5'-monophosphate + PPi + H+  (cytosol)
   Genes: paci:A4V11_05150

3. 6-thioinosine 5'-monophosphate:NAD+ oxidoreductase (rxn11768_c), EC 1.1.1.205
   6-Thioinosine 5'-monophosphate + H2O + NAD <-> 6-Thioxanthine 5'-monophosphate + NADH + H+  (cytosol)
   Genes: mig:Metig_1011 or paci:A4V11_06055 or cau:Caur_0616

4. 6-Thioxanthine 5'-Monophosphate:L-Glutamine Amido-Ligase (Amp-Forming) (rxn11772_c), EC 6.3.5.2
   H2O + ATP + L-Glutamine + 6-Thioxanthine 5'-monophosphate <-> 6-Thioguanosine monophosphate + PPi + AMP + L-Glutamate + 3 H+  (cytosol)
   Genes: paci:A4V11_08840

5. 6-Thioguanosine Monophosphate:Diphosphate Phospho-D-Ribosyltransferase (rxn11773_c), EC 2.4.2.8
   Thioguanine + PRPP <-> 6-Thioguanosine monophosphate + PPi + H+  (cytosol)
   Genes: paci:A4V11_05150

6. ATP:5-fluorodeoxyuridine 5'-phosphotransferase (rxn11761_c), EC 2.7.1.21
   Floxuridine + ATP <-> 5-Fluorodeoxyuridine monophosphate + ADP + H+  (cytosol)
   Genes: paci:A4V11_03600

7. ATP:5-fluorouridine 5'-phosphotransferase (rxn11760_c), EC 2.7.1.48
   5-Fluorouridine + ATP <-> 5-Fluorouridine monophosphate + ADP + H+  (cytosol)
   Genes: paci:A4V11_00875